One subsystem of META-1 (Salb-GEM), a genome-scale metabolic model of Streptomyces albus J1074: 6 reactions and 4 genes.

1. thymidylate kinase;dTMP kinase, EC 2.7.4.12, 2.7.4.13, 2.7.4.9
   ATP + dTMP => ADP + dTDP  (system)
   Genes: AGI89064.1

2. dTDP kinase, EC 2.7.4.6
   ATP + dTDP => ADP + dTTP  (system)
   Genes: AGI90085.1 or AGI90661.1

3. UDP reductase, EC 1.17.4.1
   Red-Thioredoxin + UDP => dUDP + Ox-Thioredoxin + H2O  (system)
   Genes: AGI87966.1

4. dUDP kinase, EC 2.7.4.6
   ATP + dUDP => ADP + dUTP  (system)
   Genes: AGI90661.1

5. CDP reductase, EC 1.17.4.1
   CDP + Red-Thioredoxin => dCDP + Ox-Thioredoxin + H2O  (system)
   Genes: AGI87966.1

6. dCDP kinase, EC 2.7.4.6
   ATP + dCDP => ADP + dCTP  (system)
   Genes: AGI90085.1 or AGI90661.1

Subsystem: pyrimidine deoxyribonucleotides de novo biosynthesis I